Nucleotide metabolism - Clostridium tetani 12124569
KEGG pathway ctet01232
Organism: Clostridium tetani 12124569 (Prokaryotes > Bacteria > Clostridia > Clostridium)
Projected from a reference pathway through KEGG orthologs, so not all of it need apply to this organism.
Class: Pathway map

[Guanine ribonucleotide biosynthesis, IMP => GDP,GTP (module M00050, partly present)]
Step 1: IMP => Xanthosine 5'-phosphate. IMP + NAD+ + H2O <=> Xanthosine 5'-phosphate + NADH + H+ (R01130, EC 1.1.1.205). Catalysed by IMP dehydrogenase: BN906_02648.
Step 2: Xanthosine 5'-phosphate => GMP. ATP + Xanthosine 5'-phosphate + Ammonia <=> AMP + Diphosphate + GMP (R01230, EC 6.3.5.2). Catalysed by GMP synthase (glutamine-hydrolysing): guaA (BN906_02647). Alternatively: ATP + Xanthosine 5'-phosphate + L-Glutamine + H2O <=> AMP + Diphosphate + GMP + L-Glutamate (R01231, EC 6.3.5.2). Catalysed by GMP synthase (glutamine-hydrolysing): guaA.
Step 3: GMP <=> GDP. ATP + GMP <=> ADP + GDP (R00332, EC 2.7.4.8). Catalysed by guanylate kinase: gmk (BN906_01304).
Step 4: GDP <=> GTP. Reaction R00330. No gene is listed for this step.

[Pyrimidine deoxyribonucleotide biosynthesis, UDP => dTTP (module M00938, partly present)]
Step 1: UDP <=> dUDP. dUDP + Thioredoxin disulfide + H2O <=> Thioredoxin + UDP (R02018, EC 1.17.4.1). Catalysed by ribonucleoside-diphosphate reductase alpha chain: BN906_00598.
Step 2: dUDP <=> dUTP. Reaction R02331. No gene is listed for this step.
Step 3: dUTP => dUMP. dUTP + H2O <=> dUMP + Diphosphate (R02100, EC 3.6.1.23). Catalysed by dUTP diphosphatase: BN906_01297.
Step 4: dUMP => dTMP. 5,10-Methylenetetrahydrofolate + dUMP + NADPH + H+ <=> Tetrahydrofolate + dTMP + NADP+ (R06613, EC 2.1.1.148). Catalysed by thymidylate synthase (FAD): thyX (BN906_02878).
Step 5: dTMP => dTDP. ATP + dTMP <=> ADP + dTDP (R02094, EC 2.7.4.9). Catalysed by dTMP kinase: BN906_00218.
Step 6: dTDP <=> dTTP. Reaction R02093. No gene is listed for this step.

[Guanine ribonucleotide degradation, GMP => Urate (module M00959, partly present)]
Step 1: GMP => Guanosine. GMP + H2O <=> Guanosine + Orthophosphate (R01227, EC 3.1.3.5). Catalysed by 5'/3'-nucleotidase: BN906_00128; 5'-nucleotidase / UDP-sugar diphosphatase: BN906_02188.
Step 2: Guanosine <=> Guanine. Guanosine + Orthophosphate <=> Guanine + alpha-D-Ribose 1-phosphate (R02147, EC 2.4.2.1). Catalysed by purine-nucleoside phosphorylase: BN906_01695; purine-nucleoside phosphorylase: deoD (BN906_01512).
Step 3: Guanine => Xanthine. Reaction R01676. No gene is listed for this step.
Step 4: Xanthine => Urate. Reaction R02103 or R02107. No gene is listed for this step.

[Further reactions]
* ADP => dADP. dADP + Thioredoxin disulfide + H2O <=> Thioredoxin + ADP (R02017, EC 1.17.4.1). Catalysed by ribonucleoside-diphosphate reductase alpha chain: BN906_00598.
* GDP => dGDP. dGDP + Thioredoxin disulfide + H2O <=> GDP + Thioredoxin (R02019, EC 1.17.4.1). Catalysed by ribonucleoside-diphosphate reductase alpha chain: BN906_00598.
* CDP => dCDP. dCDP + Thioredoxin disulfide + H2O <=> Thioredoxin + CDP (R02024, EC 1.17.4.1). Catalysed by ribonucleoside-diphosphate reductase alpha chain: BN906_00598.
* IMP => Inosine. IMP + H2O <=> Inosine + Orthophosphate (R01126, EC 3.1.3.5). Catalysed by 5'/3'-nucleotidase: BN906_00128; 5'-nucleotidase / UDP-sugar diphosphatase: BN906_02188.
* AMP => Adenosine. AMP + H2O <=> Adenosine + Orthophosphate (R00183, EC 3.1.3.5). Catalysed by 5'/3'-nucleotidase: BN906_00128; 5'-nucleotidase / UDP-sugar diphosphatase: BN906_02188.
* Inosine <=> Hypoxanthine. Inosine + Orthophosphate <=> Hypoxanthine + alpha-D-Ribose 1-phosphate (R01863, EC 2.4.2.1). Catalysed by purine-nucleoside phosphorylase: BN906_01695; purine-nucleoside phosphorylase: deoD.
* AMP <=> ADP. ATP + AMP <=> 2 ADP (R00127, EC 2.7.4.3). Catalysed by adenylate kinase: adk (BN906_02836).
* UMP <=> UDP. ATP + UMP <=> ADP + UDP (R00158, EC 2.7.4.22). Catalysed by uridylate kinase: pyrH (BN906_01358).
* Adenine <=> AMP. AMP + Diphosphate <=> Adenine + 5-Phospho-alpha-D-ribose 1-diphosphate (R00190, EC 2.4.2.7). Catalysed by adenine phosphoribosyltransferase: BN906_02386.
* Hypoxanthine => IMP. IMP + Diphosphate <=> Hypoxanthine + 5-Phospho-alpha-D-ribose 1-diphosphate (R01132, EC 2.4.2.8). Catalysed by hypoxanthine phosphoribosyltransferase: BN906_00194, BN906_02440.
* dGTP => Deoxyguanosine. dGTP + H2O <=> Deoxyguanosine + Triphosphate (R01856, EC 3.1.5.1). Catalysed by dGTPase: BN906_02207.
* dGMP => Deoxyguanosine. dGMP + H2O <=> Deoxyguanosine + Orthophosphate (R01968, EC 3.1.3.5). Catalysed by 5'/3'-nucleotidase: BN906_00128; 5'-nucleotidase / UDP-sugar diphosphatase: BN906_02188.
* Deoxyguanosine <=> Guanine. Deoxyguanosine + Orthophosphate <=> Guanine + 2-Deoxy-D-ribose 1-phosphate (R01969, EC 2.4.2.1). Catalysed by purine-nucleoside phosphorylase: BN906_01695; purine-nucleoside phosphorylase: deoD.
* Guanine => GMP. GMP + Diphosphate <=> Guanine + 5-Phospho-alpha-D-ribose 1-diphosphate (R01229, EC 2.4.2.22, 2.4.2.8). Catalysed by hypoxanthine phosphoribosyltransferase: BN906_00194, BN906_02440; xanthine phosphoribosyltransferase: BN906_02597.
* dGMP <=> dGDP. ATP + dGMP <=> ADP + dGDP (R02090, EC 2.7.4.8). Catalysed by guanylate kinase: gmk.
* Cytosine => Uracil. Cytosine + H2O <=> Uracil + Ammonia (R00974, EC 3.5.4.1). Catalysed by cytosine/creatinine deaminase: BN906_02032.
* Uracil => UMP. UMP + Diphosphate <=> Uracil + 5-Phospho-alpha-D-ribose 1-diphosphate (R00966, EC 2.4.2.9). Catalysed by uracil phosphoribosyltransferase: upp (BN906_00321); pyrimidine operon attenuation protein / uracil phosphoribosyltransferase: pyrR (BN906_01749).
* UMP => Uridine. UMP + H2O <=> Uridine + Orthophosphate (R00963, EC 3.1.3.5). Catalysed by 5'/3'-nucleotidase: BN906_00128; 5'-nucleotidase / UDP-sugar diphosphatase: BN906_02188.
* Uridine => UMP. ATP + Uridine <=> ADP + UMP (R00964, EC 2.7.1.48). Catalysed by uridine kinase: BN906_00367, BN906_01128.
* Uridine => UMP. GTP + Uridine <=> GDP + UMP (R00968, EC 2.7.1.48). Catalysed by uridine kinase: BN906_00367, BN906_01128.
* Uridine => Uracil. Uridine + H2O <=> Uracil + D-Ribose (R01080, EC 3.2.2.3, 3.2.2.8). Catalysed by non-specific riboncleoside hydrolase: BN906_00601.
* Uridine <=> Uracil. Uridine + Orthophosphate <=> Uracil + alpha-D-Ribose 1-phosphate (R01876, EC 2.4.2.2). Catalysed by pyrimidine-nucleoside phosphorylase: BN906_02186.
* CMP => Cytidine. CMP + H2O <=> Cytidine + Orthophosphate (R00511, EC 3.1.3.5). Catalysed by 5'/3'-nucleotidase: BN906_00128; 5'-nucleotidase / UDP-sugar diphosphatase: BN906_02188.
* Cytidine => CMP. ATP + Cytidine <=> ADP + CMP (R00513, EC 2.7.1.48). Catalysed by uridine kinase: BN906_00367, BN906_01128.
* CMP <=> CDP. ATP + CMP <=> ADP + CDP (R00512, EC 2.7.4.25). Catalysed by CMP/dCMP kinase: cmk (BN906_01416).
* Cytidine => CMP. GTP + Cytidine <=> GDP + CMP (R00517, EC 2.7.1.48). Catalysed by uridine kinase: BN906_00367, BN906_01128.
* Cytidine => Uridine. Cytidine + H2O <=> Uridine + Ammonia (R01878, EC 3.5.4.5). Catalysed by cytidine deaminase: BN906_02214.
* Cytidine => Cytosine. Cytidine + H2O <=> Cytosine + D-Ribose (R02137, EC 3.2.2.8). Catalysed by non-specific riboncleoside hydrolase: BN906_00601.
* Cytidine <=> Cytosine. Cytidine + Orthophosphate <=> Cytosine + alpha-D-Ribose 1-phosphate (R02296, EC 2.4.2.2). Catalysed by pyrimidine-nucleoside phosphorylase: BN906_02186.
* dCMP => dUMP. dCMP + H2O <=> dUMP + Ammonia (R01663, EC 3.5.4.12). Catalysed by dCMP deaminase: BN906_00322.
* dUMP => dUDP. ATP + dUMP <=> ADP + dUDP (R02098, EC 2.7.4.9). Catalysed by dTMP kinase: BN906_00218.
* dUMP => Deoxyuridine. dUMP + H2O <=> Deoxyuridine + Orthophosphate (R02102, EC 3.1.3.5). Catalysed by 5'/3'-nucleotidase: BN906_00128; 5'-nucleotidase / UDP-sugar diphosphatase: BN906_02188.
* Deoxyuridine => dUMP. ATP + Deoxyuridine <=> ADP + dUMP (R02099, EC 2.7.1.21). Catalysed by thymidine kinase: BN906_00312.
* dCMP => Deoxycytidine. dCMP + H2O <=> Deoxycytidine + Orthophosphate (R01664, EC 3.1.3.5). Catalysed by 5'/3'-nucleotidase: BN906_00128; 5'-nucleotidase / UDP-sugar diphosphatase: BN906_02188.
* dCMP <=> dCDP. ATP + dCMP <=> ADP + dCDP (R01665, EC 2.7.4.25). Catalysed by CMP/dCMP kinase: cmk.
* Deoxycytidine => Deoxyuridine. Deoxycytidine + H2O <=> Deoxyuridine + Ammonia (R02485, EC 3.5.4.5). Catalysed by cytidine deaminase: BN906_02214.
* dTMP => Thymidine. dTMP + H2O <=> Thymidine + Orthophosphate (R01569, EC 3.1.3.5). Catalysed by 5'/3'-nucleotidase: BN906_00128; 5'-nucleotidase / UDP-sugar diphosphatase: BN906_02188.
* Thymidine => dTMP. ATP + Thymidine <=> ADP + dTMP (R01567, EC 2.7.1.21). Catalysed by thymidine kinase: BN906_00312.
* Thymidine <=> Thymine. Thymidine + Orthophosphate <=> Thymine + 2-Deoxy-D-ribose 1-phosphate (R01570, EC 2.4.2.2). Catalysed by pyrimidine-nucleoside phosphorylase: BN906_02186.
* dTTP => dTMP. dTTP + H2O <=> dTMP + Diphosphate (R11323, EC 3.6.1.-). Catalysed by nucleoside triphosphate pyrophosphatase: maf (BN906_02276).
* Adenosine <=> Adenine. Adenosine + Orthophosphate <=> Adenine + alpha-D-Ribose 1-phosphate (R01561, EC 2.4.2.1). Catalysed by purine-nucleoside phosphorylase: BN906_01695; purine-nucleoside phosphorylase: deoD.
* Xanthine => Xanthosine 5'-phosphate. Xanthosine 5'-phosphate + Diphosphate <=> Xanthine + 5-Phospho-alpha-D-ribose 1-diphosphate (R02142, EC 2.4.2.22, 2.4.2.8). Catalysed by hypoxanthine phosphoribosyltransferase: BN906_00194, BN906_02440; xanthine phosphoribosyltransferase: BN906_02597.
* Xanthosine 5'-phosphate => Xanthosine. Xanthosine 5'-phosphate + H2O <=> Xanthosine + Orthophosphate (R02719, EC 3.1.3.5). Catalysed by 5'/3'-nucleotidase: BN906_00128; 5'-nucleotidase / UDP-sugar diphosphatase: BN906_02188.
* Xanthosine <=> Xanthine. Xanthosine + Orthophosphate <=> Xanthine + alpha-D-Ribose 1-phosphate (R02297, EC 2.4.2.1). Catalysed by purine-nucleoside phosphorylase: BN906_01695; purine-nucleoside phosphorylase: deoD.
* ATP => dATP. ATP + Formate <=> dATP + CO2 + H2O (R11634, EC 1.1.98.6). Catalysed by ribonucleoside-triphosphate reductase (formate): BN906_00261.
* GTP => dGTP. GTP + Formate <=> dGTP + CO2 + H2O (R11633, EC 1.1.98.6). Catalysed by ribonucleoside-triphosphate reductase (formate): BN906_00261.
* UTP => UMP. UTP + H2O <=> UMP + Diphosphate (R00662, EC 3.6.1.-). Catalysed by nucleoside triphosphate pyrophosphatase: maf.
* UTP => dUTP. UTP + Formate <=> dUTP + CO2 + H2O (R11635, EC 1.1.98.6). Catalysed by ribonucleoside-triphosphate reductase (formate): BN906_00261.
* CTP => CMP. CTP + H2O <=> CMP + Diphosphate (R00515, EC 3.6.1.-). Catalysed by nucleoside triphosphate pyrophosphatase: maf.
* CTP => dCTP. CTP + Formate <=> dCTP + CO2 + H2O (R11636, EC 1.1.98.6). Catalysed by ribonucleoside-triphosphate reductase (formate): BN906_00261.
* XTP => Xanthosine 5'-phosphate. XTP + H2O <=> Xanthosine 5'-phosphate + Diphosphate (R02720, EC 3.6.1.66). Catalysed by XTP/dITP diphosphohydrolase: BN906_02609.
* dITP => 2'-Deoxyinosine 5'-phosphate. dITP + H2O <=> 2'-Deoxyinosine 5'-phosphate + Diphosphate (R03531, EC 3.6.1.66). Catalysed by XTP/dITP diphosphohydrolase: BN906_02609.
* 2'-Deoxyinosine 5'-phosphate => Deoxyinosine. 2'-Deoxyinosine 5'-phosphate + H2O <=> Deoxyinosine + Orthophosphate (R12958, EC 3.1.3.5). Catalysed by 5'/3'-nucleotidase: BN906_00128; 5'-nucleotidase / UDP-sugar diphosphatase: BN906_02188.
* Deoxyinosine <=> Hypoxanthine. Deoxyinosine + Orthophosphate <=> Hypoxanthine + 2-Deoxy-D-ribose 1-phosphate (R02748, EC 2.4.2.1). Catalysed by purine-nucleoside phosphorylase: BN906_01695; purine-nucleoside phosphorylase: deoD.
* dAMP <=> dADP. ATP + dAMP <=> ADP + dADP (R01547, EC 2.7.4.3). Catalysed by adenylate kinase: adk.
* dAMP => Deoxyadenosine. dAMP + H2O <=> Deoxyadenosine + Orthophosphate (R02088, EC 3.1.3.5). Catalysed by 5'/3'-nucleotidase: BN906_00128; 5'-nucleotidase / UDP-sugar diphosphatase: BN906_02188.
* Deoxyadenosine <=> Adenine. Deoxyadenosine + Orthophosphate <=> Adenine + 2-Deoxy-D-ribose 1-phosphate (R02557, EC 2.4.2.1). Catalysed by purine-nucleoside phosphorylase: BN906_01695; purine-nucleoside phosphorylase: deoD.
